One subsystem of lane122s000601_bin.2.o (franciscozorrilla/soil_auxo), a genome-scale metabolic model of an organism or community that the file does not name: 5 reactions and 5 genes.
The model file names no subsystems; reactions are grouped by the subsystem or pathway that their identifiers have in BiGG, VMH, KEGG or MetaCyc, so a group may be only a fragment of its pathway.

reaction | equation | compartment | EC | gene rule | PMID
Cytochrome-c oxidase (2 protons translocated) periplasm | 2 Ferrocytochrome C [cytosol] + 4 H+ [cytosol] + 0.5 O2 [cytosol] => 2 Ferricytochrome c [cytosol] + H2O [cytosol] + 2 H+ [periplasm] | several | 1.9.3.1 | k141_224153_flag_1_multi_4_0000_len_2792_6 | -
Cytochrome b Cytochrome c electron transfer | Ferricytochrome c + Ferrocytochrome c C42H53FeN8O6S2 <=> Ferricytochrome b + Ferrocytochrome C | cytosol | - | k141_249709_flag_1_multi_4_0000_len_2001_1 | -
Cytochrome b Menaquinone oxidoreductase | 2 Ferricytochrome b [cytosol] + Menaquinol 8 [cytosol] => 2 Ferrocytochrome c C42H53FeN8O6S2 [cytosol] + 2 H+ [periplasm] + Menaquinone 8 [cytosol] | several | - | - | -
Hydrogenase (menaquinone8: 2 protons) | Hydrogen [cytosol] + 2 H+ [cytosol] + Menaquinone 8 [cytosol] => 2 H+ [extracellular space] + Menaquinol 8 [cytosol] | several | - | k141_341761_flag_1_multi_4_0000_len_2334_2 | -
Menaquinone cytochrome oxidoreductase (periplasmic) 3 proton translocated / 2e- | 2 Ferricytochrome c [cytosol] + H+ [cytosol] + Menaquinol 8 [cytosol] => 2 Ferrocytochrome C [cytosol] + 3 H+ [periplasm] + Menaquinone 8 [cytosol] | several | - | k141_2696_flag_1_multi_4_0000_len_5038_3 or k141_75860_flag_1_multi_5_0000_len_4076_1 | -

Genes: k141_224153_flag_1_multi_4_0000_len_2792_6, k141_249709_flag_1_multi_4_0000_len_2001_1, k141_2696_flag_1_multi_4_0000_len_5038_3, k141_75860_flag_1_multi_5_0000_len_4076_1, k141_341761_flag_1_multi_4_0000_len_2334_2

Subsystem: Energy Metabolism